A KEGG organism pathway
Organism: Acinetobacter johnsonii (Prokaryotes > Bacteria > other Gammaproteobacteria > Acinetobacter) (part 4 of 7)
Derived from the reference map by orthology, which does not show that the pathway is active here.

Reaction sequence 53
9) FMN <=> FAD. ATP + FMN <=> Diphosphate + FAD (R00161, EC 2.7.7.2). Catalysed by riboflavin kinase / FMN adenylyltransferase: RZ95_16815.

Reaction sequence 54 (genes listed for only part of it)
1) Chorismate <=> 4-Hydroxybenzoate. 4-Hydroxybenzoate + Pyruvate <=> Chorismate (R01302, EC 4.1.3.40). Catalysed by chorismate lyase: RZ95_04655.
2) 4-Hydroxybenzoate + all-trans-Polyprenyl diphosphate <=> 4-Hydroxy-3-polyprenylbenzoate. all-trans-Polyprenyl diphosphate + 4-Hydroxybenzoate <=> 4-Hydroxy-3-polyprenylbenzoate + Diphosphate (R05000, EC 2.5.1.39). Catalysed by 4-hydroxybenzoate polyprenyltransferase: ubiA (RZ95_04660).
3) 4-Hydroxy-3-polyprenylbenzoate <=> 2-Polyprenylphenol. Reaction R04985. No gene is listed for this step.
4) 2-Polyprenylphenol <=> 2-Polyprenyl-6-hydroxyphenol. 2-Polyprenylphenol + NADPH + H+ + Oxygen <=> 2-Polyprenyl-6-hydroxyphenol + NADP+ + H2O (R08768, EC 1.14.13.240). Catalysed by 2-polyprenylphenol 6-hydroxylase: RZ95_11405.
5) 2-Polyprenyl-6-hydroxyphenol <=> 2-Polyprenyl-6-methoxyphenol. 2-Polyprenyl-6-hydroxyphenol + S-Adenosyl-L-methionine <=> 2-Polyprenyl-6-methoxyphenol + S-Adenosyl-L-homocysteine (R08769, EC 2.1.1.222). Catalysed by 2-polyprenyl-6-hydroxyphenyl methylase / 3-demethylubiquinone-9 3-methyltransferase: RZ95_16740.
6) 2-Polyprenyl-6-methoxyphenol <=> 2-Methoxy-6-all-trans-polyprenyl-1,4-benzoquinol. 2-Polyprenyl-6-methoxyphenol + Oxygen <=> 2-Methoxy-6-all-trans-polyprenyl-1,4-benzoquinol + H2O (R12658, EC 1.14.13.-). Catalysed by 2-octaprenyl-6-methoxyphenol hydroxylase: RZ95_11410.
7) 2-Methoxy-6-all-trans-polyprenyl-1,4-benzoquinol <=> 5-Methoxy-2-methyl-3-(all-trans-polyprenyl)benzene-1,4-diol. S-Adenosyl-L-methionine + 2-Methoxy-6-all-trans-polyprenyl-1,4-benzoquinol <=> S-Adenosyl-L-homocysteine + 5-Methoxy-2-methyl-3-(all-trans-polyprenyl)benzene-1,4-diol (R09737, EC 2.1.1.201). Catalysed by demethylmenaquinone methyltransferase / 2-methoxy-6-polyprenyl-1,4-benzoquinol methylase: RZ95_15215.
8) 5-Methoxy-2-methyl-3-(all-trans-polyprenyl)benzene-1,4-diol <=> 3-Demethylubiquinol. 5-Methoxy-2-methyl-3-(all-trans-polyprenyl)benzene-1,4-diol + Reduced acceptor + Oxygen <=> 3-Demethylubiquinol + Acceptor + H2O (R12067, EC 1.14.99.60). Catalysed by 3-demethoxyubiquinol 3-hydroxylase: RZ95_06215.
9) 3-Demethylubiquinol <=> Ubiquinol. S-Adenosyl-L-methionine + 3-Demethylubiquinol <=> S-Adenosyl-L-homocysteine + Ubiquinol (R12657, EC 2.1.1.64). Catalysed by 2-polyprenyl-6-hydroxyphenyl methylase / 3-demethylubiquinone-9 3-methyltransferase: RZ95_16740.

Reaction sequence 55 (genes listed for only part of it)
1) D-Glyceraldehyde 3-phosphate + Pyruvate <=> 1-Deoxy-D-xylulose 5-phosphate. Pyruvate + D-Glyceraldehyde 3-phosphate <=> 1-Deoxy-D-xylulose 5-phosphate + CO2 (R05636, EC 2.2.1.7). Catalysed by 1-deoxy-D-xylulose-5-phosphate synthase: RZ95_01845.
2) 1-Deoxy-D-xylulose 5-phosphate <=> 2-C-Methyl-D-erythritol 4-phosphate. 2-C-Methyl-D-erythritol 4-phosphate + NADP+ <=> 1-Deoxy-D-xylulose 5-phosphate + NADPH + H+ (R05688, EC 1.1.1.267). Catalysed by 1-deoxy-D-xylulose-5-phosphate reductoisomerase: RZ95_06360.
3) 2-C-Methyl-D-erythritol 4-phosphate <=> 4-(Cytidine 5'-diphospho)-2-C-methyl-D-erythritol. 2-C-Methyl-D-erythritol 4-phosphate + CTP <=> 4-(Cytidine 5'-diphospho)-2-C-methyl-D-erythritol + Diphosphate (R05633, EC 2.7.7.60). Catalysed by 2-C-methyl-D-erythritol 4-phosphate cytidylyltransferase: RZ95_06760.
4) 4-(Cytidine 5'-diphospho)-2-C-methyl-D-erythritol <=> 2-Phospho-4-(cytidine 5'-diphospho)-2-C-methyl-D-erythritol. 4-(Cytidine 5'-diphospho)-2-C-methyl-D-erythritol + ATP <=> 2-Phospho-4-(cytidine 5'-diphospho)-2-C-methyl-D-erythritol + ADP (R05634, EC 2.7.1.148). Catalysed by 4-diphosphocytidyl-2-C-methyl-D-erythritol kinase: RZ95_04170.
5) 2-Phospho-4-(cytidine 5'-diphospho)-2-C-methyl-D-erythritol <=> 2-C-Methyl-D-erythritol 2,4-cyclodiphosphate. 2-Phospho-4-(cytidine 5'-diphospho)-2-C-methyl-D-erythritol <=> 2-C-Methyl-D-erythritol 2,4-cyclodiphosphate + CMP (R05637, EC 4.6.1.12). Catalysed by 2-C-methyl-D-erythritol 2,4-cyclodiphosphate synthase: ispF (RZ95_09700).
6) 2-C-Methyl-D-erythritol 2,4-cyclodiphosphate <=> 1-Hydroxy-2-methyl-2-butenyl 4-diphosphate. 2-C-Methyl-D-erythritol 2,4-cyclodiphosphate + 2 Reduced ferredoxin <=> 1-Hydroxy-2-methyl-2-butenyl 4-diphosphate + H2O + 2 Oxidized ferredoxin (R08689, EC 1.17.7.1). Catalysed by (E)-4-hydroxy-3-methylbut-2-enyl-diphosphate synthase: RZ95_02620. Alternatively: 1-Hydroxy-2-methyl-2-butenyl 4-diphosphate + H2O + Oxidized flavodoxin <=> 2-C-Methyl-D-erythritol 2,4-cyclodiphosphate + Reduced flavodoxin (R10859, EC 1.17.7.3). Catalysed by (E)-4-hydroxy-3-methylbut-2-enyl-diphosphate synthase: RZ95_02620.
7) 1-Hydroxy-2-methyl-2-butenyl 4-diphosphate <=> Isopentenyl diphosphate. 1-Hydroxy-2-methyl-2-butenyl 4-diphosphate + 2 Reduced ferredoxin + 2 H+ <=> Isopentenyl diphosphate + 2 Oxidized ferredoxin + H2O (R05884, EC 1.17.7.4). Catalysed by 4-hydroxy-3-methylbut-2-en-1-yl diphosphate reductase: ispH (RZ95_01605).
8) Isopentenyl diphosphate <=> Dimethylallyl diphosphate. Reaction R01123. No gene is listed for this step.

Reaction sequence 56 (genes listed for only part of it)
1) beta-D-Glucose 6-phosphate <=> D-Glucono-1,5-lactone 6-phosphate. Reaction R02736 or R10907. No gene is listed for this step.
2) D-Glucono-1,5-lactone 6-phosphate <=> 6-Phospho-D-gluconate. Reaction R02035. No gene is listed for this step.
3) 6-Phospho-D-gluconate <=> D-Ribulose 5-phosphate. Reaction R01528 or R10221. No gene is listed for this step.
4) D-Ribulose 5-phosphate <=> D-Xylulose 5-phosphate. Reaction R01529 (RZ95_13595), as in step 4 of reaction sequence 26.
5) From the product of step 3: D-Ribulose 5-phosphate <=> D-Ribose 5-phosphate. Reaction R01056 (RZ95_06885), as in step 5 of reaction sequence 26.
6) D-Ribose 5-phosphate + D-Xylulose 5-phosphate <=> Sedoheptulose 7-phosphate + D-Glyceraldehyde 3-phosphate. Reaction R01641 (RZ95_07340), as in step 3 of reaction sequence 26.
7) Sedoheptulose 7-phosphate + D-Glyceraldehyde 3-phosphate <=> D-Erythrose 4-phosphate + D-Fructose 6-phosphate. Reaction R08575 (RZ95_07750), as in step 2 of reaction sequence 26.
8) D-Erythrose 4-phosphate + D-Xylulose 5-phosphate <=> D-Fructose 6-phosphate + D-Glyceraldehyde 3-phosphate. Reaction R01067 (RZ95_07340), as in step 1 of reaction sequence 26.
9) D-Fructose 6-phosphate <=> alpha-D-Glucose 6-phosphate. alpha-D-Glucose 6-phosphate <=> D-Fructose 6-phosphate (R13199, EC 5.3.1.9). Catalysed by glucose-6-phosphate isomerase: RZ95_16545.
10) alpha-D-Glucose 6-phosphate <=> beta-D-Glucose 6-phosphate (R02739, EC 5.3.1.9). Catalysed by glucose-6-phosphate isomerase: RZ95_16545.

Reaction sequence 57 (genes listed for only part of it)
1) Cob(II)yrinate a,c diamide <=> Adenosyl cobyrinate a,c diamide. 2 ATP + 2 Cob(II)yrinate a,c diamide + [Reduced NADPH---hemoprotein reductase] <=> 2 Triphosphate + 2 Adenosyl cobyrinate a,c diamide + [Oxidized NADPH---hemoprotein reductase] (R12184, EC 2.5.1.17). Catalysed by cob(I)alamin adenosyltransferase: RZ95_02915.
2) Adenosyl cobyrinate a,c diamide <=> Adenosyl cobyrinate hexaamide. Reaction R05225. No gene is listed for this step.
3) Adenosyl cobyrinate hexaamide <=> Adenosyl cobinamide. Reaction R07302. No gene is listed for this step.
4) Adenosyl cobinamide <=> Adenosyl cobinamide phosphate. Adenosyl cobinamide + ATP <=> Adenosyl cobinamide phosphate + ADP (R05221, EC 2.7.1.156). Catalysed by adenosylcobinamide kinase / adenosylcobinamide-phosphate guanylyltransferase: RZ95_05830. Alternatively: Adenosyl cobinamide + GTP <=> Adenosyl cobinamide phosphate + GDP (R06558, EC 2.7.1.156). Catalysed by adenosylcobinamide kinase / adenosylcobinamide-phosphate guanylyltransferase: RZ95_05830.
5) Adenosyl cobinamide phosphate <=> Adenosine-GDP-cobinamide. Adenosyl cobinamide phosphate + GTP <=> Adenosine-GDP-cobinamide + Diphosphate (R05222, EC 2.7.7.62). Catalysed by adenosylcobinamide kinase / adenosylcobinamide-phosphate guanylyltransferase: RZ95_05830.
6) New starting compound: Dimethylbenzimidazole <=> N1-(5-Phospho-alpha-D-ribosyl)-5,6-dimethylbenzimidazole. Nicotinate D-ribonucleotide + Dimethylbenzimidazole <=> Nicotinate + N1-(5-Phospho-alpha-D-ribosyl)-5,6-dimethylbenzimidazole + H+ (R04148, EC 2.4.2.21). Catalysed by nicotinate-nucleotide--dimethylbenzimidazole phosphoribosyltransferase: RZ95_05835.
7) N1-(5-Phospho-alpha-D-ribosyl)-5,6-dimethylbenzimidazole <=> alpha-Ribazole. N1-(5-Phospho-alpha-D-ribosyl)-5,6-dimethylbenzimidazole + H2O <=> alpha-Ribazole + Orthophosphate (R04594, EC 3.1.3.73). Catalysed by alpha-ribazole phosphatase: RZ95_05840.
8) Adenosine-GDP-cobinamide + alpha-Ribazole <=> Cobamide coenzyme. Cobamide coenzyme + GMP <=> Adenosine-GDP-cobinamide + alpha-Ribazole (R05223, EC 2.7.8.26). Catalysed by adenosylcobinamide-GDP ribazoletransferase: RZ95_05845.

Reaction sequence 58 (genes listed for only part of it)
1) Glycine <=> L-Serine. 5,10-Methylenetetrahydrofolate + Glycine + H2O <=> Tetrahydrofolate + L-Serine (R00945, EC 2.1.2.1). Catalysed by glycine hydroxymethyltransferase: glyA (RZ95_05080).
2) L-Serine <=> Hydroxypyruvate. Reaction R00588. No gene is listed for this step.
3) Hydroxypyruvate <=> D-Glycerate. D-Glycerate + NAD+ <=> Hydroxypyruvate + NADH + H+ (R01388, EC 1.1.1.29, 1.1.1.81). Catalysed by glycerate dehydrogenase: RZ95_15010; glyoxylate/hydroxypyruvate/2-ketogluconate reductase: RZ95_05670.
4) D-Glycerate <=> 2-Phospho-D-glycerate. D-Glycerate + ATP <=> 2-Phospho-D-glycerate + ADP (R08572, EC 2.7.1.165). Catalysed by glycerate 2-kinase: RZ95_14680.
5) 2-Phospho-D-glycerate <=> Phosphoenolpyruvate. Reaction R00658 (eno), as in step 2 of reaction sequence 11.
6) Phosphoenolpyruvate <=> Oxaloacetate. Reaction R00345 (RZ95_00225), as in step 3 of reaction sequence 52.
7) Oxaloacetate <=> (S)-Malate. Reaction R00342 (RZ95_02300), as in step 10 of reaction sequence 3.
8) (S)-Malate <=> L-Malyl-CoA. Reaction R01256. No gene is listed for this step.
9) L-Malyl-CoA <=> Glyoxylate. Reaction R00473. No gene is listed for this step.
10) Glyoxylate <=> Glycine. Reaction R00588. No gene is listed for this step.

Reaction sequence 59
1) L-Glutamine <=> Carbamoyl phosphate. 2 ATP + L-Glutamine + HCO3- + H2O <=> 2 ADP + Orthophosphate + L-Glutamate + Carbamoyl phosphate (R00575, EC 6.3.5.5). Catalysed by carbamoyl-phosphate synthase large subunit: carB (RZ95_04380); carbamoyl-phosphate synthase small subunit: RZ95_04385.
2) Carbamoyl phosphate <=> N-Carbamoyl-L-aspartate. Carbamoyl phosphate + L-Aspartate <=> Orthophosphate + N-Carbamoyl-L-aspartate (R01397, EC 2.1.3.2). Catalysed by aspartate carbamoyltransferase catalytic subunit: RZ95_05450.
3) N-Carbamoyl-L-aspartate <=> (S)-Dihydroorotate. (S)-Dihydroorotate + H2O <=> N-Carbamoyl-L-aspartate (R01993, EC 3.5.2.3). Catalysed by dihydroorotase: RZ95_05455, RZ95_11190.
4) (S)-Dihydroorotate <=> Orotate. (S)-Dihydroorotate + Quinone <=> Orotate + Hydroquinone (R01868, EC 1.3.5.2). Catalysed by dihydroorotate dehydrogenase: RZ95_05645.
5) Orotate + 5-Phospho-alpha-D-ribose 1-diphosphate <=> Orotidine 5'-phosphate. Orotidine 5'-phosphate + Diphosphate <=> Orotate + 5-Phospho-alpha-D-ribose 1-diphosphate (R01870, EC 2.4.2.10). Catalysed by orotate phosphoribosyltransferase: pyrE (RZ95_00625).
6) Orotidine 5'-phosphate <=> UMP. Orotidine 5'-phosphate <=> UMP + CO2 (R00965, EC 4.1.1.23). Catalysed by orotidine-5'-phosphate decarboxylase: RZ95_07635.

Reaction sequence 60 (genes listed for only part of it)
1) L-Leucine <=> 4-Methyl-2-oxopentanoate. L-Leucine + 2-Oxoglutarate <=> 4-Methyl-2-oxopentanoate + L-Glutamate (R01090, EC 2.6.1.42). Catalysed by branched-chain amino acid aminotransferase: RZ95_02760.
2) 4-Methyl-2-oxopentanoate + Enzyme N6-(lipoyl)lysine => [Dihydrolipoyllysine-residue (2-methylpropanoyl)transferase] S-(3-methylbutanoyl)dihydrolipoyllysine. Reaction R07601 then R07602. No gene is listed for this step.
3) [Dihydrolipoyllysine-residue (2-methylpropanoyl)transferase] S-(3-methylbutanoyl)dihydrolipoyllysine <=> 3-Methylbutanoyl-CoA + Enzyme N6-(dihydrolipoyl)lysine. Reaction R04097. No gene is listed for this step.
4) Enzyme N6-(dihydrolipoyl)lysine <=> Enzyme N6-(lipoyl)lysine. Reaction R07618 (RZ95_02365, RZ95_04300, RZ95_08725), as in step 6 of reaction sequence 3.
5) From the product of step 3: 3-Methylbutanoyl-CoA <=> 3-Methylcrotonyl-CoA. 3-Methylbutanoyl-CoA + FAD <=> 3-Methylcrotonyl-CoA + FADH2 (R04095, EC 1.3.8.4, 1.3.8.7). Catalysed by acyl-CoA dehydrogenase: RZ95_08225, RZ95_09165; isovaleryl-CoA dehydrogenase: RZ95_05505.
6) 3-Methylcrotonyl-CoA <=> 3-Methylglutaconyl-CoA. ATP + 3-Methylcrotonyl-CoA + HCO3- <=> ADP + Orthophosphate + 3-Methylglutaconyl-CoA (R04138, EC 6.4.1.4). Catalysed by 3-methylcrotonyl-CoA carboxylase alpha subunit: RZ95_05490; 3-methylcrotonyl-CoA carboxylase beta subunit: RZ95_05500.
7) 3-Methylglutaconyl-CoA <=> (S)-3-Hydroxy-3-methylglutaryl-CoA. (S)-3-Hydroxy-3-methylglutaryl-CoA <=> 3-Methylglutaconyl-CoA + H2O (R02085, EC 4.2.1.18). Catalysed by methylglutaconyl-CoA hydratase: RZ95_05495.
8) (S)-3-Hydroxy-3-methylglutaryl-CoA <=> Acetoacetate. (S)-3-Hydroxy-3-methylglutaryl-CoA <=> Acetyl-CoA + Acetoacetate (R01360, EC 4.1.3.4). Catalysed by hydroxymethylglutaryl-CoA lyase: RZ95_05485.

Reaction sequence 61 (genes listed for only part of it)
1) D-Erythrose 4-phosphate <=> 4-Phospho-D-erythronate. Reaction R01825. No gene is listed for this step.
2) 4-Phospho-D-erythronate <=> 2-Oxo-3-hydroxy-4-phosphobutanoate. 4-Phospho-D-erythronate + NAD+ <=> 2-Oxo-3-hydroxy-4-phosphobutanoate + NADH + H+ (R04210, EC 1.1.1.290). Catalysed by erythronate-4-phosphate dehydrogenase: RZ95_11135.
3) 2-Oxo-3-hydroxy-4-phosphobutanoate <=> O-Phospho-4-hydroxy-L-threonine. O-Phospho-4-hydroxy-L-threonine + 2-Oxoglutarate <=> 2-Oxo-3-hydroxy-4-phosphobutanoate + L-Glutamate (R05085, EC 2.6.1.52). Catalysed by phosphoserine aminotransferase: RZ95_04825.
4) O-Phospho-4-hydroxy-L-threonine <=> 2-Amino-3-oxo-4-phosphonooxybutyrate. O-Phospho-4-hydroxy-L-threonine + NAD+ <=> 2-Amino-3-oxo-4-phosphonooxybutyrate + NADH + H+ (R05681, EC 1.1.1.262). Catalysed by 4-hydroxythreonine-4-phosphate dehydrogenase: RZ95_03145.
5) 2-Amino-3-oxo-4-phosphonooxybutyrate <=> 3-Amino-2-oxopropyl phosphate. 2-Amino-3-oxo-4-phosphonooxybutyrate <=> 3-Amino-2-oxopropyl phosphate + CO2 (R07406, EC 1.1.1.262). Catalysed by 4-hydroxythreonine-4-phosphate dehydrogenase: RZ95_03145.
6) 3-Amino-2-oxopropyl phosphate <=> Pyridoxine phosphate. 3-Amino-2-oxopropyl phosphate + 1-Deoxy-D-xylulose 5-phosphate <=> Pyridoxine phosphate + Orthophosphate + 2 H2O (R05838, EC 2.6.99.2). Catalysed by pyridoxine 5-phosphate synthase: RZ95_10685.
7) Pyridoxine phosphate <=> Pyridoxal phosphate. Pyridoxine phosphate + Oxygen <=> Hydrogen peroxide + Pyridoxal phosphate (R00278, EC 1.4.3.5). Catalysed by pyridoxamine 5'-phosphate oxidase: RZ95_00740.

Reaction sequence 62 (genes listed for only part of it)
1) Sulfur-carrier protein <=> Adenylyl-[sulfur-carrier protein]. Reaction R07459. No gene is listed for this step.
2) Adenylyl-[sulfur-carrier protein] <=> Thiocarboxy-[sulfur-carrier protein]. Reaction R07461. No gene is listed for this step.
3) New starting compound: Glycine <=> Iminoglycine. Glycine + Oxygen <=> Iminoglycine + Hydrogen peroxide (R07463, EC 1.4.3.19). Catalysed by glycine oxidase: RZ95_13285.
4) 1-Deoxy-D-xylulose 5-phosphate + Iminoglycine + Thiocarboxy-[sulfur-carrier protein] <=> 2-[(2R,5Z)-2-Carboxy-4-methylthiazol-5(2H)-ylidene]ethyl phosphate. 1-Deoxy-D-xylulose 5-phosphate + Iminoglycine + Thiocarboxy-[sulfur-carrier protein] <=> 2-[(2R,5Z)-2-Carboxy-4-methylthiazol-5(2H)-ylidene]ethyl phosphate + Sulfur-carrier protein + 2 H2O (R10247, EC 2.8.1.10). Catalysed by thiazole synthase: RZ95_05580.
5) 2-[(2R,5Z)-2-Carboxy-4-methylthiazol-5(2H)-ylidene]ethyl phosphate <=> 2-(2-Carboxy-4-methylthiazol-5-yl)ethyl phosphate. Reaction R09977. No gene is listed for this step.
6) New starting compound: Aminoimidazole ribotide <=> 4-Amino-2-methyl-5-(phosphooxymethyl)pyrimidine. Aminoimidazole ribotide + S-Adenosyl-L-methionine <=> 4-Amino-2-methyl-5-(phosphooxymethyl)pyrimidine + 5'-Deoxyadenosine + L-Methionine + Formate + CO (R03472, EC 4.1.99.17). Catalysed by phosphomethylpyrimidine synthase: RZ95_15725.
7) 4-Amino-2-methyl-5-(phosphooxymethyl)pyrimidine <=> 4-Amino-5-hydroxymethyl-2-methylpyrimidine diphosphate. Reaction R04509 (RZ95_13550), as in step 3 of reaction sequence 35.
8) 4-Amino-5-hydroxymethyl-2-methylpyrimidine diphosphate + 2-(2-Carboxy-4-methylthiazol-5-yl)ethyl phosphate <=> Thiamin monophosphate. 4-Amino-5-hydroxymethyl-2-methylpyrimidine diphosphate + 2-(2-Carboxy-4-methylthiazol-5-yl)ethyl phosphate <=> Thiamin monophosphate + Diphosphate + CO2 (R10712, EC 2.5.1.3). Catalysed by thiamine-phosphate pyrophosphorylase: RZ95_07270.
9) Thiamin monophosphate <=> Thiamin diphosphate. ATP + Thiamin monophosphate <=> ADP + Thiamin diphosphate (R00617, EC 2.7.4.16). Catalysed by thiamine-monophosphate kinase: RZ95_16510.

Reaction sequence 63 (genes listed for only part of it)
1) L-Tyrosine <=> 3-(4-Hydroxyphenyl)pyruvate. L-Tyrosine + 2-Oxoglutarate <=> 3-(4-Hydroxyphenyl)pyruvate + L-Glutamate (R00734, EC 2.6.1.1, 2.6.1.57, 2.6.1.9). Catalysed by aspartate aminotransferase: RZ95_10650; histidinol-phosphate aminotransferase: RZ95_05260, RZ95_13690; aromatic-amino-acid transaminase: RZ95_12515.
2) 3-(4-Hydroxyphenyl)pyruvate <=> Homogentisate. 3-(4-Hydroxyphenyl)pyruvate + Oxygen <=> Homogentisate + CO2 (R02521, EC 1.13.11.27). Catalysed by 4-hydroxyphenylpyruvate dioxygenase: RZ95_12505.
3) Homogentisate <=> 4-Maleylacetoacetate. Reaction R02519. No gene is listed for this step.
4) 4-Maleylacetoacetate <=> 4-Fumarylacetoacetate (R03181, EC 5.2.1.2). Catalysed by maleylacetoacetate isomerase: RZ95_12530.
5) 4-Fumarylacetoacetate <=> Acetoacetate + Fumarate. Acetoacetate + Fumarate <=> 4-Fumarylacetoacetate + H2O (R01364, EC 3.7.1.2). Catalysed by fumarylacetoacetase: RZ95_12525.

Reaction sequence 64 (genes listed for only part of it)
1) L-Aspartate <=> Iminoaspartate. L-Aspartate + Oxygen <=> Iminoaspartate + Hydrogen peroxide (R00481, EC 1.4.3.16). Catalysed by L-aspartate oxidase: RZ95_10735.
2) Iminoaspartate <=> Quinolinate. Quinolinate + 2 H2O + Orthophosphate <=> Iminoaspartate + Glycerone phosphate (R04292, EC 2.5.1.72). Catalysed by quinolinate synthase: RZ95_03015.
3) Quinolinate <=> Nicotinate D-ribonucleotide. Nicotinate D-ribonucleotide + Diphosphate + CO2 <=> Quinolinate + 5-Phospho-alpha-D-ribose 1-diphosphate (R03348, EC 2.4.2.19). Catalysed by nicotinate-nucleotide pyrophosphorylase (carboxylating): RZ95_16715.
4) Nicotinate D-ribonucleotide <=> Deamino-NAD+. Reaction R03005. No gene is listed for this step.
5) Deamino-NAD+ <=> NAD+. ATP + Deamino-NAD+ + L-Glutamine + H2O <=> AMP + Diphosphate + NAD+ + L-Glutamate (R00257, EC 6.3.5.1). Catalysed by NAD+ synthase (glutamine-hydrolysing): RZ95_04240.

Reaction sequence 65 (genes listed for only part of it)
1) L-Valine <=> 3-Methyl-2-oxobutanoic acid. Reaction R01214 (RZ95_02760), as in step 5 of reaction sequence 6.
2) 3-Methyl-2-oxobutanoic acid <=> 2-Dehydropantoate. 5,10-Methylenetetrahydrofolate + 3-Methyl-2-oxobutanoic acid + H2O <=> Tetrahydrofolate + 2-Dehydropantoate (R01226, EC 2.1.2.11). Catalysed by 3-methyl-2-oxobutanoate hydroxymethyltransferase: panB (RZ95_13985).
3) 2-Dehydropantoate <=> (R)-Pantoate. Reaction R02472. No gene is listed for this step.
4) New starting compound: L-Aspartate <=> beta-Alanine. L-Aspartate <=> beta-Alanine + CO2 (R00489, EC 4.1.1.11). Catalysed by aspartate 1-decarboxylase: RZ95_04130.
5) (R)-Pantoate + beta-Alanine <=> Pantothenate. ATP + (R)-Pantoate + beta-Alanine <=> AMP + Diphosphate + Pantothenate (R02473, EC 6.3.2.1). Catalysed by pantoate--beta-alanine ligase: RZ95_13980.

Reaction sequence 66 (genes listed for only part of it)
1) Uracil <=> (Z)-3-Ureidoacrylate peracid. Uracil + Reduced FMN + Oxygen <=> (Z)-3-Ureidoacrylate peracid + FMN (R09936, EC 1.14.99.46). Catalysed by pyrimidine oxygenase: RZ95_09030; flavin reductase: RZ95_01105, RZ95_09015.
2) (Z)-3-Ureidoacrylate peracid <=> (Z)-3-Peroxyaminoacrylate. (Z)-3-Ureidoacrylate peracid + H2O <=> (Z)-3-Peroxyaminoacrylate + Carbamate (R09947, EC 3.5.1.110). Catalysed by ureidoacrylate peracid hydrolase: RZ95_09025.
3) (Z)-3-Peroxyaminoacrylate <=> Aminoacrylate (R09982). Catalysed by aminoacrylate peracid reductase: RZ95_09020.
4) Aminoacrylate <=> 3-Oxopropanoate. Aminoacrylate + H2O <=> 3-Oxopropanoate + Ammonia (R09983, EC 3.5.1.-). Catalysed by aminoacrylate hydrolase: RZ95_09035.
5) 3-Oxopropanoate <=> 3-Hydroxypropanoate. Reaction R09289. No gene is listed for this step.

Reaction sequence 67 (genes listed for only part of it)
1) AMP <=> IMP. Reaction R00181. No gene is listed for this step.
2) IMP <=> Inosine. IMP + H2O <=> Inosine + Orthophosphate (R01126, EC 3.1.3.5, 3.1.3.-). Catalysed by 5'/3'-nucleotidase: RZ95_11325; GMP/IMP 5'-nucleotidase: RZ95_06415.
3) From the substrate of step 1: AMP <=> Adenosine. AMP + H2O <=> Adenosine + Orthophosphate (R00183, EC 3.1.3.5). Catalysed by 5'/3'-nucleotidase: RZ95_11325.
4) Adenosine <=> Inosine. Adenosine + H2O <=> Inosine + Ammonia (R01560, EC 3.5.4.4). Catalysed by purine-nucleoside/S-methyl-5'-thioadenosine phosphorylase / adenosine deaminase: RZ95_04205.
5) Inosine <=> Hypoxanthine. Inosine + Orthophosphate <=> Hypoxanthine + alpha-D-Ribose 1-phosphate (R01863, EC 2.4.2.1). Catalysed by purine-nucleoside/S-methyl-5'-thioadenosine phosphorylase / adenosine deaminase: RZ95_04205; purine/pyrimidine-nucleoside phosphorylase: RZ95_09145, RZ95_15370.
6) Hypoxanthine <=> Xanthine. Reaction R01768 or R01769. No gene is listed for this step.
7) Xanthine <=> Urate. Reaction R02103 or R02107. No gene is listed for this step.

Reaction sequence 68 (genes listed for only part of it)
1) L-Glutamate <=> 4-Aminobutanoate. Reaction R00261. No gene is listed for this step.
2) 4-Aminobutanoate <=> Succinate semialdehyde. 4-Aminobutanoate + 2-Oxoglutarate <=> Succinate semialdehyde + L-Glutamate (R01648, EC 2.6.1.19). Catalysed by 4-aminobutyrate aminotransferase: RZ95_12860.
3) Succinate semialdehyde <=> Succinate. Succinate semialdehyde + NAD+ + H2O <=> Succinate + NADH + H+ (R00713, EC 1.2.1.16). Catalysed by succinate-semialdehyde dehydrogenase / glutarate-semialdehyde dehydrogenase: gabD (RZ95_12855). Alternatively: Succinate semialdehyde + NADP+ + H2O <=> Succinate + NADPH + H+ (R00714, EC 1.2.1.16, 1.2.1.79). Catalysed by succinate-semialdehyde dehydrogenase / glutarate-semialdehyde dehydrogenase: gabD.

Reaction sequence 69 (genes listed for only part of it)
1) Tetrahydrofolate <=> 5,10-Methylenetetrahydrofolate. Reaction R00945 (glyA), as in step 1 of reaction sequence 58.
2) 5,10-Methylenetetrahydrofolate <=> 5,10-Methenyltetrahydrofolate. 5,10-Methylenetetrahydrofolate + NADP+ <=> 5,10-Methenyltetrahydrofolate + NADPH (R01220, EC 1.5.1.5). Catalysed by methylenetetrahydrofolate dehydrogenase (NADP+) / methenyltetrahydrofolate cyclohydrolase: RZ95_11730.
3) 5,10-Methenyltetrahydrofolate <=> 10-Formyltetrahydrofolate. 5,10-Methenyltetrahydrofolate + H2O <=> 10-Formyltetrahydrofolate + H+ (R01655, EC 3.5.4.9). Catalysed by methylenetetrahydrofolate dehydrogenase (NADP+) / methenyltetrahydrofolate cyclohydrolase: RZ95_11730.
4) 10-Formyltetrahydrofolate <=> Tetrahydrofolate. Reaction R00943. No gene is listed for this step.

Reaction sequence 70 (genes listed for only part of it)
1) Sulfate <=> Adenylyl sulfate. ATP + Sulfate <=> Diphosphate + Adenylyl sulfate (R00529, EC 2.7.7.4). Catalysed by sulfate adenylyltransferase subunit 1: cysN (RZ95_11785); sulfate adenylyltransferase subunit 2: RZ95_11790.
2) Adenylyl sulfate <=> 3'-Phosphoadenylyl sulfate. Reaction R00509. No gene is listed for this step.
3) 3'-Phosphoadenylyl sulfate <=> Sulfite. Thioredoxin + 3'-Phosphoadenylyl sulfate <=> Thioredoxin disulfide + Sulfite + Adenosine 3',5'-bisphosphate (R02021, EC 1.8.4.8). Catalysed by phosphoadenosine phosphosulfate reductase: RZ95_12600.
4) Sulfite <=> Hydrogen sulfide. Hydrogen sulfide + 3 NADP+ + 3 H2O <=> Sulfite + 3 NADPH + 3 H+ (R00858, EC 1.8.1.2). Catalysed by sulfite reductase (NADPH) flavoprotein alpha-component: RZ95_12085; sulfite reductase (NADPH) hemoprotein beta-component: RZ95_03260.

Reaction sequence 71 (genes listed for only part of it)
1) Pyruvate <=> (R)-2-Methylmalate. Reaction R07399. No gene is listed for this step.
2) (R)-2-Methylmalate <=> 2-Methylmaleate. (R)-2-Methylmalate <=> 2-Methylmaleate + H2O (R03896, EC 4.2.1.35). Catalysed by 3-isopropylmalate/(R)-2-methylmalate dehydratase large subunit: RZ95_14810; 3-isopropylmalate/(R)-2-methylmalate dehydratase small subunit: RZ95_14805.
3) 2-Methylmaleate <=> D-erythro-3-Methylmalate. 2-Methylmaleate + H2O <=> D-erythro-3-Methylmalate (R03898, EC 4.2.1.35). Catalysed by 3-isopropylmalate/(R)-2-methylmalate dehydratase large subunit: RZ95_14810; 3-isopropylmalate/(R)-2-methylmalate dehydratase small subunit: RZ95_14805.
4) D-erythro-3-Methylmalate <=> 2-Oxobutanoate. 2-Oxobutanoate + CO2 + NADH + H+ <=> D-erythro-3-Methylmalate + NAD+ (R00994, EC 1.1.1.85). Catalysed by 3-isopropylmalate dehydrogenase: RZ95_14795.

Reaction sequence 72
1) Nitrate <=> Nitrite. Nitrite + Acceptor + H2O <=> Nitrate + Reduced acceptor (R00798, EC 1.7.99.-). Catalysed by assimilatory nitrate reductase catalytic subunit: RZ95_05790.
2) Nitrite <=> Ammonia. Ammonia + 3 NAD+ + 2 H2O <=> Nitrite + 3 NADH + 3 H+ (R00787, EC 1.7.1.15, 1.7.1.4). Catalysed by nitrite reductase (NADH) large subunit: RZ95_05780; nitrite reductase [NAD(P)H] large subunit: RZ95_05785. Alternatively: Ammonia + 3 NADP+ + 2 H2O <=> Nitrite + 3 NADPH + 3 H+ (R00789, EC 1.7.1.4). Catalysed by nitrite reductase [NAD(P)H] large subunit: RZ95_05785.

Reaction sequence 73 (genes listed for only part of it)
1) Acetyl-CoA <=> Malonyl-CoA. ATP + Acetyl-CoA + HCO3- <=> ADP + Orthophosphate + Malonyl-CoA (R00742, EC 6.4.1.2). Catalysed by acetyl-CoA carboxylase, biotin carboxylase subunit: RZ95_08960; acetyl-CoA carboxylase carboxyl transferase subunit alpha: RZ95_13850; acetyl-CoA carboxylase carboxyl transferase subunit beta: RZ95_02965; acetyl-CoA carboxylase biotin carboxyl carrier protein: RZ95_08955; acetyl-CoA/propionyl-CoA/long-chain acyl-CoA carboxylase, biotin carboxylase, biotin carboxyl carrier protein: RZ95_11530.
2) Malonyl-CoA <=> Malonyl-[acyl-carrier protein]. Malonyl-CoA + Acyl-carrier protein <=> CoA + Malonyl-[acyl-carrier protein] (R01626, EC 2.3.1.39). Catalysed by [acyl-carrier-protein] S-malonyltransferase: RZ95_03700.
3) From the substrate of step 1: Acetyl-CoA <=> Acetyl-[acyl-carrier protein]. Reaction R01624. No gene is listed for this step.
4) Acetyl-[acyl-carrier protein] + Malonyl-[acyl-carrier protein] <=> Acetoacetyl-[acp]. Reaction R04355 (RZ95_13500), as in step 1 of reaction sequence 1.

Reaction sequence 74 (genes listed for only part of it)
1) GMP <=> Guanosine. GMP + H2O <=> Guanosine + Orthophosphate (R01227, EC 3.1.3.5, 3.1.3.-). Catalysed by 5'/3'-nucleotidase: RZ95_11325; GMP/IMP 5'-nucleotidase: RZ95_06415.
2) Guanosine <=> Guanine. Guanosine + Orthophosphate <=> Guanine + alpha-D-Ribose 1-phosphate (R02147, EC 2.4.2.1). Catalysed by purine-nucleoside/S-methyl-5'-thioadenosine phosphorylase / adenosine deaminase: RZ95_04205; purine/pyrimidine-nucleoside phosphorylase: RZ95_09145, RZ95_15370.
3) Guanine <=> Xanthine. Guanine + H2O <=> Xanthine + Ammonia (R01676, EC 3.5.4.3). Catalysed by guanine deaminase: RZ95_16970.
4) Xanthine <=> Urate. Reaction R02103 or R02107. No gene is listed for this step.

Reaction sequence 75 (genes listed for only part of it)
1) D-Glucose 1-phosphate <=> dTDP-glucose. dTTP + D-Glucose 1-phosphate <=> Diphosphate + dTDP-glucose (R02328, EC 2.7.7.24). Catalysed by glucose-1-phosphate thymidylyltransferase: RZ95_16605.
2) dTDP-glucose <=> dTDP-4-oxo-6-deoxy-D-glucose. dTDP-glucose <=> dTDP-4-oxo-6-deoxy-D-glucose + H2O (R06513, EC 4.2.1.46). Catalysed by dTDP-glucose 4,6-dehydratase: RZ95_16610.
3) dTDP-4-oxo-6-deoxy-D-glucose <=> dTDP-4-amino-4,6-dideoxy-D-glucose. dTDP-4-amino-4,6-dideoxy-D-glucose + 2-Oxoglutarate <=> dTDP-4-oxo-6-deoxy-D-glucose + L-Glutamate (R02773, EC 2.6.1.33). Catalysed by dTDP-4-amino-4,6-dideoxy-D-glucose transaminase: RZ95_16600.
4) dTDP-4-amino-4,6-dideoxy-D-glucose <=> dTDP-4-acetamido-4,6-dideoxy-D-glucose. Reaction R10174. No gene is listed for this step.

Reaction sequence 76 (genes listed for only part of it)
1) Dimethylallyl diphosphate + Isopentenyl diphosphate <=> Geranyl diphosphate. Dimethylallyl diphosphate + Isopentenyl diphosphate <=> Diphosphate + Geranyl diphosphate (R01658, EC 2.5.1.1). Catalysed by farnesyl diphosphate synthase: RZ95_12485.
2) Geranyl diphosphate + Isopentenyl diphosphate <=> trans,trans-Farnesyl diphosphate. Geranyl diphosphate + Isopentenyl diphosphate <=> Diphosphate + trans,trans-Farnesyl diphosphate (R02003, EC 2.5.1.10). Catalysed by farnesyl diphosphate synthase: RZ95_12485.
3) trans,trans-Farnesyl diphosphate + Isopentenyl diphosphate <=> Geranylgeranyl diphosphate. Reaction R02061. No gene is listed for this step.

Reaction sequence 77 (genes listed for only part of it)
1) L-Methionine <=> S-Adenosyl-L-methionine. Orthophosphate + Diphosphate + S-Adenosyl-L-methionine <=> ATP + L-Methionine + H2O (R00177, EC 2.5.1.6). Catalysed by S-adenosylmethionine synthetase: RZ95_07335.
2) S-Adenosyl-L-methionine <=> S-Adenosyl-L-homocysteine. Reaction R04858. No gene is listed for this step.
3) S-Adenosyl-L-homocysteine <=> L-Homocysteine. S-Adenosyl-L-homocysteine + H2O <=> Adenosine + L-Homocysteine (R00192, EC 3.13.2.1). Catalysed by adenosylhomocysteinase: RZ95_11100.
4) L-Serine + L-Homocysteine <=> L-Cystathionine. Reaction R01290. No gene is listed for this step.

Reaction sequence 78 (genes listed for only part of it)
1) Putrescine <=> gamma-L-Glutamylputrescine. ATP + L-Glutamate + Putrescine <=> ADP + Orthophosphate + gamma-L-Glutamylputrescine (R07414, EC 6.3.1.11). Catalysed by gamma-glutamylputrescine synthase: RZ95_14110.
2) gamma-L-Glutamylputrescine <=> gamma-Glutamyl-gamma-aminobutyraldehyde. gamma-L-Glutamylputrescine + H2O + Oxygen <=> gamma-Glutamyl-gamma-aminobutyraldehyde + Ammonia + Hydrogen peroxide (R07415, EC 1.4.3.-). Catalysed by gamma-glutamylputrescine oxidase: RZ95_01275.
3) gamma-Glutamyl-gamma-aminobutyraldehyde <=> 4-(L-gamma-Glutamylamino)butanoate. Reaction R07417 or R07418. No gene is listed for this step.

The pathway described above: Metabolic pathways - Acinetobacter johnsonii
KEGG pathway ajo01100
